One subsystem of bin_015 (David-Lee86/min-com-choc), a genome-scale metabolic model of an organism or community that the file does not name: 7 reactions and 13 genes.

1. RXN-15122
   L-threonine -> (2Z)-2-aminobut-2-enoate + H2O + H+  (cytosol)

2. RXN-15121
   (2Z)-2-aminobut-2-enoate -> 2-iminobutanoate  (cytosol)

3. RXN-15123
   2-iminobutanoate + H2O + H+ -> 2-oxobutanoate + ammonium  (cytosol)

4. 2-aceto-2-hydroxy-butyrate synthase
   H+ + pyruvate + 2-oxobutanoate -> (S)-2-aceto-2-hydroxybutanoate + CO2  (cytosol)
   Genes: (bin_015_contig11_79931_80221_+) or (bin_015_contig3_22141_23271_-) or (bin_015_contig11_80239_80574_+) or (bin_015_contig3_23039_23899_-) or (bin_015_contig11_81802_82326_+) or (bin_015_contig11_81011_81742_+)

5. ketol-acid reductoisomerase (2-Acetolactate)
   H+ + (S)-2-aceto-2-hydroxybutanoate + NADPH -> (R)-2,3-dihydroxy-3-methylpentanoate + NADP+  (cytosol)
   Genes: bin_015_contig11_82383_83408_+

6. 2,3-Dihydroxy-3-methylvalerate dehydratase
   (R)-2,3-dihydroxy-3-methylpentanoate -> (3S)-3-methyl-2-oxopentanoate + H2O  (cytosol)
   Genes: bin_015_contig25_53407_54309_-

7. L-Isoleucine:2-oxoglutarate aminotransferase
   L-glutamate + (3S)-3-methyl-2-oxopentanoate -> L-isoleucine + 2-oxoglutarate  (cytosol)
   Genes: (bin_015_contig11_60201_60638_+) or (bin_015_contig19_60349_60597_-) or (bin_015_contig19_60074_60256_-) or (bin_015_contig11_60680_61006_+) or (bin_015_contig19_60534_61055_-)

Subsystem: L-isoleucine biosynthesis I (from threonine)